One subsystem of 1127122.3 (emmamglass/PATHGENN), a genome-scale metabolic model of Helicobacter pylori XZ274: 65 reactions and 40 genes.
The model file names no subsystems; reactions are grouped by the subsystem or pathway that their identifiers have in BiGG, VMH, KEGG or MetaCyc, so a group may be only a fragment of its pathway.
The model names genes by KEGG entries, such as fla:SY85_11130. These are probably homologs, not this organism's own genes.

1. Sulfate Adenylyltransferase, EC 2.7.7.4
   APS + PPi → ATP + Sulfate  (cytosol)
   Genes: fla:SY85_11130 or pmob:HG718_01310 or bra:BRADO1063 or ahu:A6A40_03165 or brk:CWS35_01960 or ccoi:YSU_00810

2. Adp-Ribose Pyrophosphatase, EC 3.6.1.-, 3.6.1.13, 3.6.1.21
   ADPribose + H2O → ribose-5-phosphate + AMP + 2 H+  (cytosol)
   Genes: noj:EJ995_08015

3. 6-N-(1,2-Dicarboxyethyl)Amp Amp-Lyase, EC 4.3.2.2
   SAICAR ⇌ AICAR + Fumarate  (cytosol)
   Genes: hey:MWE_1294

4. 6-N-(1,2-dicarboxyethyl)AMP AMP-lyase, EC 4.3.2.2
   Adenylosuccinate ⇌ AMP + Fumarate  (cytosol)
   Genes: hey:MWE_1294

5. Deoxyinosine:orthophosphate ribosyltransferase, EC 2.4.2.1, 2.4.2.4
   HYXN + deoxyribose-1-phosphate → Deoxyinosine + Phosphate  (cytosol)
   Genes: hey:MWE_1371 or grl:LPB144_01320

6. APS:ATP adenylyltransferase, EC 2.7.7.53
   ATP + APS → AppppA + Sulfate + H+  (cytosol)
   Genes: trl:A3L10_05800 or hpd:KHP_0585

7. ADP:ATP adenylyltransferase, EC 2.7.7.53
   ATP + ADP → Phosphate + H+ + AppppA  (cytosol)
   Genes: trl:A3L10_05800 or hpd:KHP_0585

8. 5'-Nucleotidase, EC 3.1.3.5
   H2O + AMP → Phosphate + Adenosine  (cytosol)
   Genes: hey:MWE_1086 or tnr:Thena_1171

9. Purine Nucleoside Phosphorylase, EC 2.4.2.1
   Adenosine + Phosphate ⇌ Adenine + Ribose 1-phosphate  (cytosol)
   Genes: hey:MWE_1371 or grl:LPB144_01320

10. Deoxyadenosine:orthophosphate ribosyltransferase, EC 2.4.2.1
   Adenine + deoxyribose-1-phosphate → Deoxyadenosine + Phosphate  (cytosol)
   Genes: hey:MWE_1371 or grl:LPB144_01320

11. ADENPRIBOSYLTRAN-RXN, EC 2.4.2.7, 2.4.2.8
   PRPP + Adenine → PPi + AMP + H+  (cytosol)
   Genes: syf:Synpcc7942_2454 or hpa:HPAG1_0551

12. Inosine:Phosphate Alpha-D-Ribosyltransferase, EC 2.4.2.1, 2.4.2.15
   HYXN + Ribose 1-phosphate → Inosine + Phosphate  (cytosol)
   Genes: hey:MWE_1371 or grl:LPB144_01320

13. 5'-AMP nucleotidase, EC 3.1.3.5, 3.1.3.99
   H2O + IMP ⇌ Phosphate + Inosine  (cytosol)
   Genes: hey:MWE_1086 or tnr:Thena_1171

14. Xanthosine:Orthophosphate Ribosyltransferase, EC 2.4.2.-, 2.4.2.1
   XAN + Ribose 1-phosphate → Xanthosine + Phosphate  (cytosol)
   Genes: hey:MWE_1371 or grl:LPB144_01320

15. Purine Nucleoside Phosphorylase, EC 2.4.2.1, 2.4.2.15
   Guanine + Ribose 1-phosphate → Guanosine + Phosphate  (cytosol)
   Genes: hey:MWE_1371 or grl:LPB144_01320

16. 5'-AMP nucleotidase, EC 3.1.3.5
   GMP + H2O ⇌ Phosphate + Guanosine  (cytosol)
   Genes: hey:MWE_1086 or tnr:Thena_1171

17. 2'-Deoxyadenosine 5'-monophosphate phosphohydrolase, EC 3.1.3.5
   dAMP + H2O → Phosphate + Deoxyadenosine  (cytosol)
   Genes: hey:MWE_1086 or tnr:Thena_1171 or hsd:SD1D_2073

18. 3.6.4.9-RXN, EC 3.6.1.15, 3.6.1.3, 3.6.1.5
   H2O + ATP → ADP + Phosphate + H+  (cytosol)
   Genes: hps:HPSH_01965 or hey:MWE_1691 or mmet:MCMEM_1767 or abt:ABED_0456

19. Adenylylsulfate Kinase, EC 2.7.1.25
   ATP + APS ⇌ 3-phosphoadenylylsulfate + ADP + H+  (cytosol)
   Genes: pmob:HG718_01310 or bra:BRADO1063 or ahu:A6A40_03165 or brk:CWS35_01960

20. 2'-Deoxyguanosine 5'-diphosphate:oxidized-thioredoxin, EC 1.17.4.1
   GDP + trdrd ⇌ dGDP + H2O + trdox  (cytosol)
   Genes: hpya:HPAKL117_03215 or hey:MWE_1269

21. Dgdp Phosphotransferase, EC 2.7.4.6
   ATP + dGDP ⇌ dGTP + ADP  (cytosol)
   Genes: hpa:HPAG1_0192

22. 2'-Deoxyguanosine 5'-triphosphate diphosphohydrolase, EC 3.6.1.-, 3.6.1.19
   H2O + dGTP → PPi + 2 H+ + dGMP  (cytosol)
   Genes: hhm:BN341_17700

23. 2'-Deoxyguanosine 5'-monophosphate phosphohydrolase, EC 3.1.3.5
   dGMP + H2O → Phosphate + Deoxyguanosine  (cytosol)
   Genes: hey:MWE_1086 or tnr:Thena_1171 or hsd:SD1D_2073

24. Dgmp Phosphotransferase, EC 2.7.4.12, 2.7.4.8
   ATP + H+ + dGMP ⇌ ADP + dGDP  (cytosol)
   Genes: hpp:HPP12_0318

25. 2'-Deoxyadenosine 5'-diphosphate:oxidized-thioredoxin, EC 1.17.4.1
   ADP + trdrd ⇌ dADP + H2O + trdox  (cytosol)
   Genes: hpya:HPAKL117_03215 or hey:MWE_1269

26. Dadp Phosphotransferase, EC 2.7.4.6
   ATP + dADP ⇌ dATP + ADP  (cytosol)
   Genes: hpa:HPAG1_0192

27. Atp:Damp Phosphotransferase, EC 2.7.4.11, 2.7.4.3
   ATP + H+ + dAMP ⇌ ADP + dADP  (cytosol)
   Genes: hey:MWE_0897

28. ATP:IDP phosphotransferase, EC 2.7.4.6
   IDP + ATP ⇌ ITP + ADP  (cytosol)
   Genes: hpa:HPAG1_0192

29. Inosine 5'-triphosphate pyrophosphohydrolase, EC 3.6.1.-, 3.6.1.19, 3.6.1.8
   H2O + ITP → PPi + 2 H+ + IMP  (cytosol)
   Genes: hhm:BN341_17700

30. ADENYLOSUCCINATE-SYNTHASE-RXN, EC 6.3.4.4
   GTP + L-Aspartate + IMP → GDP + Adenylosuccinate + Phosphate + 2 H+  (cytosol)
   Genes: hey:MWE_0333

31. IMP dehydrogenase, EC 1.1.1.205
   H2O + NAD + IMP ⇌ NADH + H+ + XMP  (cytosol)
   Genes: hey:MWE_0609

32. Xanthosine 5'-Phosphate Phosphohydrolase, EC 3.1.3.5
   XMP + H2O → Phosphate + Xanthosine  (cytosol)
   Genes: hey:MWE_1086 or tnr:Thena_1171

33. Gmp Synthetase, EC 6.3.4.1, 6.3.5.2
   ATP + NH3 + XMP → PPi + AMP + 3 H+ + GMP  (cytosol)
   Genes: hey:MWE_1214

34. Inosine-5'-Phosphate:Nadp+ Oxidoreductase (Aminating), EC 1.6.6.8, 1.7.1.7
   NADPH + 2 H+ + GMP → NADP + NH3 + IMP  (cytosol)
   Genes: hey:MWE_0585

35. Guanylate Kinase, EC 2.7.4.8
   ATP + H+ + GMP ⇌ ADP + GDP  (cytosol)
   Genes: hpp:HPP12_0318

36. Gmp:Diphosphate 5-Phospho-Alpha-D-Ribosyltransferase, EC 2.4.2.22, 2.4.2.7, 2.4.2.8
   PPi + H+ + GMP → Guanine + PRPP  (cytosol)

37. Xmp:Pyrophosphate Phosphoribosyltransferase, EC 2.4.2.22, 2.4.2.8
   PRPP + XAN → PPi + H+ + XMP  (cytosol)
   Genes: hey:MWE_0761

38. GMP synthase, EC 6.3.5.2
   H2O + ATP + L-Glutamine + XMP → PPi + AMP + L-Glutamate + 3 H+ + GMP  (cytosol)
   Genes: hey:MWE_1214

39. Diphosphate 5-Phospho-Alpha-D-Ribosyltransferase, EC 2.4.2.22, 2.4.2.7, 2.4.2.8
   PRPP + Guanine → PPi + H+ + GMP  (cytosol)
   Genes: hey:MWE_0761 or syf:Synpcc7942_2454 or hpa:HPAG1_0551

40. 1-(5'-Phosphoribosyl)-5-Amino-4-Imidazolecarboxamide:Pyrophosphate Phosphoribosyltransferase, EC 2.4.2.7
   5-Amino-4-imidazolecarboxyamide + PRPP → AICAR + PPi + H+  (cytosol)
   Genes: syf:Synpcc7942_2454 or hpa:HPAG1_0551

41. Deoxyguanosine:orthophosphate ribosyltransferase, EC 2.4.2.1, 2.4.2.4
   deoxyribose-1-phosphate + Guanine → Deoxyguanosine + Phosphate  (cytosol)
   Genes: hey:MWE_1371 or grl:LPB144_01320

42. ATP:ADP phosphatransferase
   →
   Genes: hpa:HPAG1_0192 Closed in the default model.

43. Gdp Phosphotransferase, EC 2.7.4.6
   ATP + GDP ⇌ ADP + GTP  (cytosol)
   Genes: hpa:HPAG1_0192

44. Atp:Didp Phosphotransferase, EC 2.7.4.6
   dIDP + ATP ⇌ dITP + ADP  (cytosol)
   Genes: hpa:HPAG1_0192

45. 2'-Deoxyinosine-5'-triphosphate pyrophosphohydrolase, EC 3.6.1.-, 3.6.1.19
   H2O + dITP → dIMP + PPi + 2 H+  (cytosol)
   Genes: hhm:BN341_17700

46. XTP pyrophosphohydrolase, EC 3.6.1.-, 3.6.1.19, 3.6.1.66
   XTP + H2O → PPi + 2 H+ + XMP  (cytosol)
   Genes: hhm:BN341_17700

47. GTP diphosphohydrolase (diphosphate-forming), EC 3.6.1.19, 3.6.1.8
   H2O + GTP → PPi + 2 H+ + GMP  (cytosol)
   Genes: hhm:BN341_17700

48. Gtp Diphosphokinase, EC 2.7.6.5
   ATP + GTP ⇌ Guanosine 5'-triphosphate,3'-diphosphate + AMP + 2 H+  (cytosol)
   Genes: hey:MWE_0671

49. Guanosine-5'-Triphosphate,3'-Diphosphate Pyrophosphatase, EC 3.6.1.11, 3.6.1.40
   H2O + Guanosine 5'-triphosphate,3'-diphosphate → Phosphate + H+ + Guanosine 3',5'-bis(diphosphate)  (cytosol)
   Genes: hey:MWE_0356

50. Guanosine-3',5'-bis(diphosphate) 3'-pyrophosphohydrolase, EC 3.1.7.2
   Guanosine 3',5'-bis(diphosphate) + H2O → PPi + GDP  (cytosol)
   Genes: hey:MWE_0671

51. 2',3'-Cyclic GMP 3'-nucleotidohydrolase, EC 3.1.4.16
   2',3'-Cyclic GMP + H2O ⇌ Gp + H+  (cytosol)
   Genes: hpd:KHP_0107

52. 3'-nucleotidase (GMP), EC 3.1.3.6
   H2O + Gp → Phosphate + Guanosine  (cytosol)
   Genes: hpd:KHP_0107

53. 2',3'-Cyclic AMP 3'-nucleotidohydrolase, EC 3.1.4.16
   2',3'-Cyclic AMP + H2O ⇌ 3'-AMP + H+  (cytosol)
   Genes: hpd:KHP_0107

54. 3'-Adenosine monophosphate phosphohydrolase, EC 3.1.3.6
   H2O + 3'-AMP → Phosphate + Adenosine  (cytosol)
   Genes: hpd:KHP_0107

55. Adenylokinase, EC 2.7.4.3
   ATP + AMP + H+ ⇌ 2 ADP  (cytosol)
   Genes: hey:MWE_0897

56. Allantoinase, EC 3.5.2.5
   (S)-(+)-allantoin + H2O → Allantoate + H+  (cytosol)
   Genes: elq:Ga0102493_11601

57. Adenylate Cyclase, Nucleus, EC 4.6.1.1
   ATP → PPi + H+ + cAMP  (cytosol)
   Genes: lep:Lepto7376_4199 or mic:Mic7113_4163

58. Adenosine 3',5'-Phosphate 5'-Nucleotidohydrolase, Nucleus, EC 3.1.4.17, 3.1.4.53
   cAMP + H2O → AMP + H+  (cytosol)
   Genes: nga:Ngar_c25140

59. Guanylate Cyclase, Nucleus, EC 4.6.1.1, 4.6.1.2
   GTP → cGMP + PPi + H+  (cytosol)
   Genes: lep:Lepto7376_4199 or mic:Mic7113_4163

60. Ribose-5-phosphate:ammonia ligase (ADP-forming), EC 6.3.4.7
   ATP + NH3 + alpha-D-Ribose 5-phosphate → ADP + Phosphate + H+ + 5-Phosphoribosylamine  (cytosol)

61. Phosphoribosylglycinamide Synthetase, EC 6.3.4.13
   Glycine + 5-Phosphoribosylamine + ATP → GAR + ADP + Phosphate + H+  (cytosol)
   Genes: hpo:HMPREF4655_21409

62. 10-Formyltetrahydrofolate:5'-Phosphoribosylglycinamide Formyltransferase, EC 2.1.2.2
   10-Formyltetrahydrofolate + GAR → N-Formyl-GAR + H+ + Tetrahydrofolate  (cytosol)

63. 5'-Phosphoribosylformylglycinamide:L-Glutamine Amido-Ligase (Adp-Forming), EC 6.3.5.3
   H2O + ATP + L-Glutamine + N-Formyl-GAR → 5'-Phosphoribosylformylglycinamidine + ADP + Phosphate + L-Glutamate + H+  (cytosol)

64. 2-(Formamido)-N1-(5-Phosphoribosyl)Acetamidine Cyclo-Ligase (Adp-Forming), EC 6.3.3.1
   5'-Phosphoribosylformylglycinamidine + ATP → ADP + Phosphate + H+ + AIR  (cytosol)

65. GTP:pyruvate 2-O-phosphotransferase, EC 2.7.1.40
   GDP + Phosphoenolpyruvate + H+ → Pyruvate + GTP  (cytosol)

Genes: hey:MWE_0333, hpo:HMPREF4655_21409, fla:SY85_11130, pmob:HG718_01310, bra:BRADO1063, ahu:A6A40_03165, brk:CWS35_01960, ccoi:YSU_00810, noj:EJ995_08015, hey:MWE_1294, hey:MWE_1371, grl:LPB144_01320, trl:A3L10_05800, hpd:KHP_0585, hey:MWE_1086, tnr:Thena_1171, hsd:SD1D_2073, hps:HPSH_01965, hey:MWE_1691, mmet:MCMEM_1767, abt:ABED_0456, hpya:HPAKL117_03215, hey:MWE_1269, hpa:HPAG1_0192, hhm:BN341_17700, hey:MWE_0671, hey:MWE_0585, nga:Ngar_c25140, hey:MWE_0609, hpd:KHP_0107, hey:MWE_0761, syf:Synpcc7942_2454, hpa:HPAG1_0551, hey:MWE_1214, hey:MWE_0897, elq:Ga0102493_11601, hpp:HPP12_0318, lep:Lepto7376_4199, mic:Mic7113_4163, hey:MWE_0356

Subsystem: Purine metabolism